Organism: Saccharomyces cerevisiae
Category: Metabolite Pathway / Metabolic

Summary
The biosynthesis of cardiolipin (CL) begins in the endoplasmic reticulum. Glycerone phosphate interacts with an NADPH resulting in the release of NADP and glycerol 3-phosphate. Glycerol 3-phosphate reacts with glycerol-3-phosphate O-acyltransferase resulting in the release of 1-acyl-sn-glycerol 3-phosphate (lysophosphatidic acid or LysoPA). The resulting compound reacts with an acyl-CoA via lysophosphatidate acyltransferase, resulting in the release of a phosphatidic acid (PA or 1,2-diacyl-sn-glycerol 3-phosphate). Phosphatidic acid is transported to the mitochondrial outer membrane. Once in, it gets transported into the mitochondrial inner membrane. The phosphatidic acid reacts with cytidine triphosphate through a phosphatidate cytidyltransferase resulting in the release of a CDP-diacylglycerol (CDP-DG). The resulting compound reacts with a glycerol 3-phosphate through a CDP-diacylglycerol-glycerol-3-phosphate 3-phosphatidyltransferase resulting in the release of cytidine monophosphate and phosphatidylglycerophosphate (PGP). PGP reacts with phosphatidylglycerophosphatase GEP4 resulting in the release of phosphatidylglycerol (PG). PG reacts with a CDP-DG through a cardiolipin synthase resulting in the release of CL and cytidine monophosphate. Cardiolipin remodelling begins with the removal of an acyl chain to form 1-monolysocardiolipin (1-MLCL) via the lipase Cld1p. This is followed by the enzyme Taz1p transferring an acyl chain from a phospholipid (e.g. phosphatidylcholine) to reform cardiolipin.

Proteins
Glycerol-3-phosphate O-acyltransferase 2 (GPT2, P36148); Glycerol-3-phosphate O-acyltransferase 1 (SCT1, P32784); acyl-CoA:lyso-phospholipid acyltransferase (ALE1, Q08548); Probable 1-acyl-sn-glycerol-3-phosphate acyltransferase (SLC1, P33333); Lipase 4 (TGL4, P36165); Lysophosphatidic acid:oleoyl-CoA acyltransferase 1 (LOA1, Q06508); Lipase 5 (TGL5, Q12043); CDP-diacylglycerol--glycerol-3-phosphate 3-phosphatidyltransferase (PGS1, P25578); Phosphatidate cytidylyltransferase, mitochondrial (TAM41, P53230); Phosphatidylglycerophosphatase GEP4, mitochondrial (GEP4, P38812); Protein UPS1, mitochondrial (UPS1, Q05776); Mitochondrial distribution and morphology protein 34 (MDM34, P53083); Phosphatidate cytidylyltransferase (CDS1, P38221); Mitochondrial distribution and morphology protein 35 (MDM35, O60200); Maintenance of mitochondrial morphology protein 1 (MMM1, P41800); Mitochondrial distribution and morphology protein 10 (MDM10, P18409); Mitochondrial distribution and morphology protein 12 (MDM12, Q92328); Cardiolipin synthase (CMP-forming) (CRD1, Q07560); lipase Cldp1 (CENPK1137D_3078, N1P9W4); transacylase Taz1p (CENPK1137D_1833, N1NWI7)

Metabolites
(2E)-Hexadecenoyl-CoA; 1-MLCL(0:0/16:0/16:0/16:0); 1-palmitoylglycerol 3-phosphate; 2-MLCL(16:0/16:0/16:0/0:0); CDP-DG(14:1(9Z)/14:1(9Z)); CDP-DG(20:0/20:1(13Z)); CL(14:1(9Z)/14:1(9Z)/20:0/20:1(13Z)); Coenzyme A; Cytidine monophosphate; Cytidine triphosphate; Glycerol 3-phosphate; Glycerone phosphate; Hydrogen Ion; NADP; NADPH; PA(14:1(9Z)/14:1(9Z)); PG(16:0/16:0); PGP(16:0/16:0); Palmityl-CoA; Phosphate; Pyrophosphate; Water

Reactions and transport
1. Hydrogen Ion + Glycerone phosphate + NADPH => NADP + Glycerol 3-phosphate
2. (2E)-Hexadecenoyl-CoA + Glycerol 3-phosphate => Coenzyme A + 1-palmitoylglycerol 3-phosphate; enzyme: Glycerol-3-phosphate O-acyltransferase (GPT2, SCT1)
3. Palmityl-CoA + 1-palmitoylglycerol 3-phosphate => Coenzyme A + PA(14:1(9Z)/14:1(9Z)); enzyme: oleoyl-CoA: lysophosphatidate acyltransferase (LOA1, ALE1, TGL4, SLC1, TGL5)
4. Transport: PA(14:1(9Z)/14:1(9Z)) [Mitochondrial Outer Membrane] => PA(14:1(9Z)/14:1(9Z)) [Inner Membrane]; transporter: Ups1/Mdm35p heterodimer (UPS1, MDM35)
5. Transport: PA(14:1(9Z)/14:1(9Z)) [Endoplasmic Reticulum] => PA(14:1(9Z)/14:1(9Z)) [Mitochondrial Outer Membrane]; transporter: ERMES COMPLEX (MMM1, MDM12, MDM10, MDM34)
6. Cytidine triphosphate + Hydrogen Ion + PA(14:1(9Z)/14:1(9Z)) => CDP-DG(14:1(9Z)/14:1(9Z)) + Pyrophosphate; enzyme: Phosphatidate cytidylyltransferase (CDS1, TAM41); EC 2.7.7.41
7. CDP-DG(14:1(9Z)/14:1(9Z)) + Glycerol 3-phosphate => Cytidine monophosphate + PGP(16:0/16:0) + Hydrogen Ion; enzyme: CDP-diacylglycerol--glycerol-3-phosphate 3-phosphatidyltransferase (PGS1); EC 2.7.8.5
8. Water + PGP(16:0/16:0) => PG(16:0/16:0) + Phosphate; enzyme: Phosphatidylglycerophosphatase GEP4, mitochondrial (GEP4); EC 3.1.3.27
9. PG(16:0/16:0) + CDP-DG(20:0/20:1(13Z)) => Cytidine monophosphate + CL(14:1(9Z)/14:1(9Z)/20:0/20:1(13Z)) + Hydrogen Ion; enzyme: Cardiolipin synthase (CMP-forming) (CRD1); EC 2.7.8.41
10. CL(14:1(9Z)/14:1(9Z)/20:0/20:1(13Z)) => CL(14:1(9Z)/14:1(9Z)/20:0/20:1(13Z)) (the change is not specified)
11. CL(14:1(9Z)/14:1(9Z)/20:0/20:1(13Z)) => 1-MLCL(0:0/16:0/16:0/16:0); enzyme: lipase Cldp1 (CENPK1137D_3078)
12. 1-MLCL(0:0/16:0/16:0/16:0) => 2-MLCL(16:0/16:0/16:0/0:0)
13. 2-MLCL(16:0/16:0/16:0/0:0) => 2-MLCL(16:0/16:0/16:0/0:0) (the change is not specified)
14. 2-MLCL(16:0/16:0/16:0/0:0) => CL(14:1(9Z)/14:1(9Z)/20:0/20:1(13Z)); enzyme: transacylase Taz1p (CENPK1137D_1833)

References
PMID 8196651, PMID 7961476, PMID 15210723, PMID 7476212, PMID 8789261, PMID 9169874, PMID 11544256, PMID 8196765, PMID 24374639, PMID 7608137, PMID 1332308, PMID 8972579, PMID 8203164

Pathway: Cardiolipin Biosynthesis CL(14:1(9Z)/14:1(9Z)/20:0/20:1(13Z)) (SMP0009826, PW010684)